Clostridium_tyrobutyricum_UC7086_SEED_model (marcelo-nd/bacarena_DF): Geraniol degradation
Organism: Clostridium tyrobutyricum UC7086
3 reactions and 1 gene.
The model file names no subsystems; reactions are grouped by the subsystem or pathway that their identifiers have in BiGG, VMH, KEGG or MetaCyc, so a group may be only a fragment of its pathway.

- H2O + NAD + Geranial ⇌ NADH + 2 H+ + Geranic acid in the cytosol_0. rxn07875 (EC 1.2.1.-, 1.2.1.86), encoded by fig|1212547.3.peg.785.
- H2O + NAD + (R)-(+)-Citronellal ⇌ NADH + 2 H+ + Citronellate in the cytosol_0. rxn07876 (EC 1.2.1.-), encoded by fig|1212547.3.peg.785.
- H2O + NAD + (S)-(-)-Citronellal ⇌ NADH + 2 H+ + Citronellate in the cytosol_0. rxn07885 (EC 1.2.1.-), encoded by fig|1212547.3.peg.785.